1263763.3 (emmamglass/PATHGENN): Methane metabolism
Organism: Mycoplasmoides pneumoniae M1139
5 reactions and 6 genes.
The model file names no subsystems; reactions are grouped by the subsystem or pathway that their identifiers have in BiGG, VMH, KEGG or MetaCyc, so a group may be only a fragment of its pathway.
The model names genes by KEGG entries, such as mpn:MPN302. These are probably homologs, not this organism's own genes.

reaction | equation | compartment | EC | gene rule | PMID
Phosphofructokinase | D-fructose-6-phosphate + ATP <=> D-fructose-1,6-bisphosphate + ADP + H+ | cytosol | 2.7.1.11 | mpn:MPN302 | -
Fructose-Bisphosphate Aldolase, Putative | Glycerone-phosphate + Glyceraldehyde3-phosphate <=> D-fructose-1,6-bisphosphate | cytosol | 4.1.2.13 | mpm:MPNA0250 | -
L-glutamate:coenzyme gamma-F420-2 (ADP-forming) | Coenzyme F420 + ATP + L-Glutamate => 5-O-({[(2S)-1-{[(1S)-1-carboxylato-4-{[(1S)-1-carboxylato-4-{[(1S)-1,3-dicarboxylatopropyl]amino}-4-oxobutyl]amino}-4-oxobutyl]amino}-1-oxopropan-2-yl]oxy}phosphinato)-1-deoxy-1-(8-hydroxy-2,4-dioxo-2H-pyrimido[4,5-b]quinolin-3-id-10(4H)-yl)-D-ribitol + ADP + Phosphate + H+ | cytosol | 6.3.2.32 | anr:Ana3638_16390 or pbut:DTO10_04465 | -
5,10-methylenetetrahydromethanopterin:glycine hydroxymethyltransferase | H4MPT + L-Serine <=> 5,10-Methylenetetrahydromethanopterin + H2O + Glycine | cytosol | 2.1.2.-, 2.1.2.1 | mpm:MPNA5760 | -
RXN-2962 | S-(Hydroxymethyl)glutathione + NAD <=> S-Formylglutathione + NADH + H+ | cytosol | 1.-.-.-, 1.1.1.284 | phb:HYN04_09505 | -

Genes: mpn:MPN302, anr:Ana3638_16390, pbut:DTO10_04465, mpm:MPNA0250, mpm:MPNA5760, phb:HYN04_09505